# Cardiolipin Biosynthesis CL(14:0/a-15:0/21:0/i-21:0) (SMP0221658)

Organism: Homo sapiens
Category: Metabolite Pathway / Metabolic

## Summary
Cardiolipin (CL) is an important component of the inner mitochondrial membrane where it constitutes about 20% of the total lipid composition. It is essential for the optimal function of numerous enzymes that are involved in mitochondrial energy metabolism (Wikipedia). Cardiolipin biosynthesis occurs mainly in the mitochondria, but there also exists an alternative synthesis route for CDP-diacylglycerol that takes place in the endoplasmic reticulum. This second route may supplement this pathway. All membrane-localized enzymes are coloured dark green in the image. First, dihydroxyacetone phosphate (or glycerone phosphate) from glycolysis is used by the cytosolic enzyme glycerol-3-phosphate dehydrogenase [NAD(+)] to synthesize sn-glycerol 3-phosphate. Second, the mitochondrial outer membrane enzyme glycerol-3-phosphate acyltransferase esterifies an acyl-group to the sn-1 position of sn-glycerol 3-phosphate to form 1-acyl-sn-glycerol 3-phosphate (lysophosphatidic acid or LPA). Third, the enzyme 1-acyl-sn-glycerol-3-phosphate acyltransferase converts LPA into phosphatidic acid (PA or 1,2-diacyl-sn-glycerol 3-phosphate) by esterifying an acyl-group to the sn-2 position of the glycerol backbone. PA is then transferred to the inner mitochondrial membrane to continue cardiolipin synthesis. Fourth, magnesium-dependent phosphatidate cytidylyltransferase catalyzes the conversion of PA into CDP-diacylglycerol. Fifth, CDP-diacylglycerol--glycerol-3-phosphate 3-phosphatidyltransferase synthesizes phosphatidylglycerophosphate (PGP). Sixth, phosphatidylglycerophosphatase and protein-tyrosine phosphatase dephosphorylates PGP to form phosphatidylglycerol (PG). Last, cardiolipin synthase catalyzes the synthesis of cardiolipin by transferring a phosphatidyl group from a second CDP-diacylglycerol to PG. It requires a divalent metal cation cofactor.

## Reactions among these elements
1. Dihydroxyacetone phosphate + NADH => Glycerol 3-phosphate + NAD; catalyst: Glycerol-3-phosphate dehydrogenase [NAD(+)], cytoplasmic (GPD1)
2. CDP-DG(14:0/18:1(9Z)) + Glycerol 3-phosphate => PGP(14:0/18:1(9Z)) + Cytidine monophosphate; catalyst: CDP-diacylglycerol--glycerol-3-phosphate 3-phosphatidyltransferase, mitochondrial
3. Tetradecanoyl-CoA  + Glycerol 3-phosphate => Coenzyme A + LysoPA(14:0/0:0); catalyst: Glycerol-3-phosphate acyltransferase (GPAM), glycerol-3-phosphate acyltransferase
4. LysoPA(14:0/0:0) + Oleoyl-CoA => Coenzyme A + PA(14:0/18:1(9Z)); catalyst: 1-Acyl-sn-glycerol-3-phosphate acyltransferase epsilon

## Proteins
Glycerol-3-phosphate dehydrogenase [NAD(+)], cytoplasmic (GPD1, P21695); 1-Acyl-sn-glycerol-3-phosphate acyltransferase epsilon (AGPAT5, Q9NUQ2); Phosphatidate cytidylyltransferase 2 (CDS2, O95674); CDP-diacylglycerol--glycerol-3-phosphate 3-phosphatidyltransferase, mitochondrial (PGS1, Q32NB8); Phosphatidylglycerophosphatase and protein-tyrosine phosphatase 1 (PTPMT1, Q8WUK0); Cardiolipin synthase (CRLS1, Q9UJA2); Glycerol-3-phosphate acyltransferase

## Genes in the diagram
GPAM

## Metabolites
CDP-DG(14:0/18:1(9Z)); Coenzyme A; Cytidine monophosphate; Cytidine triphosphate; Dihydroxyacetone phosphate; Glycerol 3-phosphate; Hydrogen Ion; LysoPA(14:0/0:0); NAD; NADH; Oleoyl-CoA; PA(14:0/18:1(9Z)); PG(16:0/16:0); PGP(14:0/18:1(9Z)); Phosphate; Pyrophosphate; Tetradecanoyl-CoA ; Water

## References
PMID 16678169, PMID 21173190, PMID 22409430, PMID 18238778, PMID 16460752, PMID 24549054, PMID 7772607, PMID 14702039, PMID 17974005